modelKMX_SOD (edkerk/pcSecYeastSpecies): Reactions with no subsystem (part 38 of 106)
Organism: an organism or community that the file does not name
17127 reactions and 738 genes.

8288. KLMA 90012 OG M1 GPImisfoldII
   KLMA_90012_OG_M1_misf_G3 -> KLMA_90012_OG_M1_misf_G4  (endoplasmic reticulum)

8289. KLMA_90012_OG_M1_Survaliancecplx formation of misfoled protein_Yos9p_Hrd3p_Hrd1p_Usa1p_Der1p
   KLMA_90012_OG_M1_misf_G4 -> KLMA_90012_OG_M1_misf_G5  (endoplasmic reticulum)

8290. KLMA_90012_degradation_misfolding_c
   KLMA 90012 misfolding -> KLMA 90012 subunit  (cytoplasm)

8291. r_KLMA_90012_subunit_degradation
   70 ATP + 70 H2O + KLMA 90012 subunit -> 70 H+ + 70 ADP + 70 phosphate + 5 L-glycine + 5 L-serine + L-glutamate + L-glutamine + L-aspartate + 7 L-alanine + L-asparagine + L-arginine + 2 L-threonine + L-cysteine + 2 L-methionine + 10 L-leucine + 3 L-valine + 6 L-isoleucine + L-lysine + 2 L-proline + 5 L-phenylalanine + L-tyrosine  (cytoplasm)

8292. KLMA 90012 OG M1 cycle accumulation
   KLMA_90012_OG_M1_misf -> KLMA_90012_OG_M1_misf2  (endoplasmic reticulum)

8293. KLMA 90012 OG M1 GLOG Golgi O linked manosylation I sec Kre2p ktr1p ktr3p complex
   3 GDP-alpha-D-mannose[Golgi] + KLMA 90012 OG M1[Golgi] -> 3 GDP[Golgi] + KLMA 90012 OG M1 GOG G1[Golgi]  (Golgi)

8294. KLMA 90012 OG M1 GLOG Golgi O linked manosylation II sec Mnn1p complex
   2 GDP-alpha-D-mannose[Golgi] + KLMA 90012 OG M1 GOG G1[Golgi] -> 2 GDP[Golgi] + KLMA 90012 OG M1 GOG G2[Golgi]  (Golgi)

8295. KLMA_90012_OG_M1_GOG_G2 Mature
   KLMA 90012 OG M1 GOG G2[Golgi] -> KLMA 90012 OG M1 GOG G2 mature[Golgi]  (Golgi)

8296. r_KLMA_10005_SP_degradation
   27 ATP + 27 H2O + KLMA 10005 sp -> 27 H+ + 27 ADP + 27 phosphate + 2 L-glycine + 7 L-serine + L-glutamine + L-aspartate + 3 L-alanine + L-methionine + 2 L-leucine + L-valine + 2 L-lysine + L-histidine  (cytoplasm)

8297. r_KLMA_10009_SP_degradation
   27 ATP + 27 H2O + KLMA 10009 sp -> 27 H+ + 27 ADP + 27 phosphate + 3 L-serine + 3 L-glutamate + 2 L-glutamine + L-aspartate + L-asparagine + L-arginine + L-methionine + 3 L-leucine + 3 L-lysine + L-proline + 2 L-histidine  (cytoplasm)

8298. r_KLMA_10024_SP_degradation
   27 ATP + 27 H2O + KLMA 10024 sp -> 27 H+ + 27 ADP + 27 phosphate + 3 L-serine + L-glutamate + 2 L-glutamine + 2 L-aspartate + L-asparagine + L-arginine + 2 L-threonine + L-tryptophan + L-methionine + L-leucine + 2 L-valine + 2 L-isoleucine + L-lysine + L-proline  (cytoplasm)

8299. r_KLMA_10032_SP_degradation
   27 ATP + 27 H2O + KLMA 10032 sp -> 27 H+ + 27 ADP + 27 phosphate + 2 L-glycine + 2 L-serine + L-glutamate + L-aspartate + L-alanine + 2 L-arginine + L-threonine + L-methionine + 2 L-leucine + 4 L-valine + L-isoleucine + 2 L-lysine + L-phenylalanine  (cytoplasm)

8300. r_KLMA_10053_SP_degradation
   27 ATP + 27 H2O + KLMA 10053 sp -> 27 H+ + 27 ADP + 27 phosphate + 2 L-glycine + 3 L-serine + 2 L-glutamate + L-glutamine + L-aspartate + 2 L-alanine + 2 L-asparagine + 2 L-arginine + L-methionine + 2 L-valine + L-proline + L-phenylalanine + L-tyrosine  (cytoplasm)

8301. r_KLMA_10078_SP_degradation
   27 ATP + 27 H2O + KLMA 10078 sp -> 27 H+ + 27 ADP + 27 phosphate + L-glycine + L-glutamate + L-glutamine + L-alanine + L-asparagine + 3 L-arginine + 2 L-threonine + L-tryptophan + L-methionine + 2 L-valine + L-proline + 2 L-phenylalanine + 4 L-tyrosine  (cytoplasm)

8302. r_KLMA_10102_subunit_degradation
   604 ATP + 604 H2O + KLMA 10102 subunit -> 604 H+ + 604 ADP + 604 phosphate + 28 L-glycine + 43 L-serine + 17 L-glutamate + 10 L-glutamine + 16 L-aspartate + 29 L-alanine + 25 L-asparagine + 13 L-arginine + 31 L-threonine + 8 L-cysteine + 2 L-tryptophan + 16 L-methionine + 52 L-leucine + 24 L-valine + 57 L-isoleucine + 21 L-lysine + 15 L-proline + 11 L-histidine + 35 L-phenylalanine + 13 L-tyrosine  (cytoplasm)

8303. r_KLMA_10125_subunit_degradation
   614 ATP + 614 H2O + KLMA 10125 subunit -> 614 H+ + 614 ADP + 614 phosphate + 33 L-glycine + 31 L-serine + 25 L-glutamate + 13 L-glutamine + 35 L-aspartate + 28 L-alanine + 26 L-asparagine + 21 L-arginine + 27 L-threonine + 2 L-cysteine + 5 L-tryptophan + 13 L-methionine + 62 L-leucine + 35 L-valine + 20 L-isoleucine + 26 L-lysine + 29 L-proline + 8 L-histidine + 20 L-phenylalanine + 15 L-tyrosine  (cytoplasm)

8304. r_KLMA_10153_subunit_degradation
   1036 ATP + 1036 H2O + KLMA 10153 subunit -> 1036 H+ + 1036 ADP + 1036 phosphate + 68 L-glycine + 59 L-serine + 48 L-glutamate + 28 L-glutamine + 47 L-aspartate + 68 L-alanine + 37 L-asparagine + 32 L-arginine + 53 L-threonine + 9 L-cysteine + 9 L-tryptophan + 19 L-methionine + 70 L-leucine + 41 L-valine + 49 L-isoleucine + 52 L-lysine + 41 L-proline + 17 L-histidine + 33 L-phenylalanine + 18 L-tyrosine  (cytoplasm)

8305. r_KLMA_10163_subunit_degradation
   425 ATP + 425 H2O + KLMA 10163 subunit -> 425 H+ + 425 ADP + 425 phosphate + 15 L-glycine + 26 L-serine + 22 L-glutamate + 12 L-glutamine + 18 L-aspartate + 16 L-alanine + 18 L-asparagine + 10 L-arginine + 17 L-threonine + 3 L-cysteine + 7 L-tryptophan + 9 L-methionine + 29 L-leucine + 16 L-valine + 29 L-isoleucine + 29 L-lysine + 15 L-proline + 12 L-histidine + 15 L-phenylalanine + 10 L-tyrosine  (cytoplasm)

8306. r_KLMA_10169_SP_degradation
   27 ATP + 27 H2O + KLMA 10169 sp -> 27 H+ + 27 ADP + 27 phosphate + 2 L-glycine + 4 L-serine + 2 L-glutamine + L-alanine + L-asparagine + L-threonine + L-methionine + L-leucine + 4 L-valine + 2 L-isoleucine + 2 L-proline  (cytoplasm)

8307. r_KLMA_10216_SP_degradation
   26 ATP + 26 H2O + KLMA 10216 sp -> 26 H+ + 26 ADP + 26 phosphate + L-serine + L-glutamine + 2 L-alanine + L-arginine + L-methionine + 4 L-leucine + 2 L-valine + 2 L-isoleucine + L-proline + 5 L-phenylalanine  (cytoplasm)

8308. r_KLMA_10222_subunit_degradation
   704 ATP + 704 H2O + KLMA 10222 subunit -> 704 H+ + 704 ADP + 704 phosphate + 35 L-glycine + 33 L-serine + 33 L-glutamate + 27 L-glutamine + 39 L-aspartate + 35 L-alanine + 17 L-asparagine + 22 L-arginine + 22 L-threonine + 4 L-cysteine + 3 L-tryptophan + 13 L-methionine + 60 L-leucine + 41 L-valine + 36 L-isoleucine + 52 L-lysine + 23 L-proline + 9 L-histidine + 20 L-phenylalanine + 19 L-tyrosine  (cytoplasm)

8309. r_KLMA_10231_SP_degradation
   24 ATP + 24 H2O + KLMA 10231 sp -> 24 H+ + 24 ADP + 24 phosphate + L-glycine + 2 L-serine + L-aspartate + L-alanine + L-threonine + L-tryptophan + L-methionine + 7 L-leucine + L-valine + L-proline + L-phenylalanine + L-tyrosine  (cytoplasm)

8310. r_KLMA_10234_SP_degradation
   28 ATP + 28 H2O + KLMA 10234 sp -> 28 H+ + 28 ADP + 28 phosphate + 3 L-serine + L-glutamine + 2 L-alanine + L-asparagine + L-threonine + L-cysteine + 2 L-methionine + 5 L-leucine + 3 L-valine + L-isoleucine + 2 L-phenylalanine  (cytoplasm)

8311. r_KLMA_10257_SP_degradation
   27 ATP + 27 H2O + KLMA 10257 sp -> 27 H+ + 27 ADP + 27 phosphate + L-glycine + 3 L-serine + L-glutamine + L-alanine + L-threonine + L-tryptophan + L-methionine + 2 L-leucine + 4 L-valine + 2 L-isoleucine + L-lysine + 2 L-phenylalanine + L-tyrosine  (cytoplasm)

8312. r_KLMA_10260_SP_degradation
   33 ATP + 33 H2O + KLMA 10260 sp -> 33 H+ + 33 ADP + 33 phosphate + 3 L-serine + L-glutamine + 5 L-alanine + L-asparagine + 2 L-arginine + 2 L-tryptophan + L-methionine + 5 L-leucine + 4 L-isoleucine + L-lysine + L-phenylalanine  (cytoplasm)

8313. r_KLMA_10279_subunit_degradation
   673 ATP + 673 H2O + KLMA 10279 subunit -> 673 H+ + 673 ADP + 673 phosphate + 34 L-glycine + 34 L-serine + 32 L-glutamate + 16 L-glutamine + 22 L-aspartate + 40 L-alanine + 26 L-asparagine + 20 L-arginine + 38 L-threonine + L-cysteine + 4 L-tryptophan + 8 L-methionine + 50 L-leucine + 40 L-valine + 33 L-isoleucine + 43 L-lysine + 24 L-proline + 10 L-histidine + 25 L-phenylalanine + 19 L-tyrosine  (cytoplasm)

8314. r_KLMA_10289_SP_degradation
   35 ATP + 35 H2O + KLMA 10289 sp -> 35 H+ + 35 ADP + 35 phosphate + 2 L-glycine + L-serine + 2 L-glutamate + L-aspartate + L-alanine + L-arginine + L-threonine + L-methionine + 5 L-leucine + 4 L-isoleucine + L-lysine + 2 L-proline + L-histidine + L-phenylalanine + 3 L-tyrosine  (cytoplasm)

8315. r_KLMA_10295_SP_degradation
   27 ATP + 27 H2O + KLMA 10295 sp -> 27 H+ + 27 ADP + 27 phosphate + L-glycine + 6 L-serine + 3 L-glutamate + L-asparagine + L-cysteine + L-methionine + L-leucine + L-valine + 2 L-isoleucine + 3 L-lysine + L-proline  (cytoplasm)

8316. r_KLMA_10298_SP_degradation
   27 ATP + 27 H2O + KLMA 10298 sp -> 27 H+ + 27 ADP + 27 phosphate + 2 L-glycine + 2 L-serine + L-asparagine + 2 L-threonine + L-methionine + 6 L-leucine + 2 L-valine + 4 L-isoleucine + L-phenylalanine  (cytoplasm)

8317. r_KLMA_10311_SP_degradation
   27 ATP + 27 H2O + KLMA 10311 sp -> 27 H+ + 27 ADP + 27 phosphate + 2 L-glycine + L-glutamine + L-aspartate + L-alanine + L-arginine + 2 L-threonine + L-cysteine + L-methionine + L-leucine + 4 L-valine + 4 L-isoleucine + L-lysine + L-phenylalanine  (cytoplasm)

8318. r_KLMA_10336_subunit_degradation
   551 ATP + 551 H2O + KLMA 10336 subunit -> 551 H+ + 551 ADP + 551 phosphate + 36 L-glycine + 28 L-serine + 28 L-glutamate + 20 L-glutamine + 26 L-aspartate + 45 L-alanine + 18 L-asparagine + 14 L-arginine + 19 L-threonine + 6 L-cysteine + L-tryptophan + 11 L-methionine + 36 L-leucine + 34 L-valine + 28 L-isoleucine + 36 L-lysine + 9 L-proline + 5 L-histidine + 14 L-phenylalanine + 11 L-tyrosine  (cytoplasm)

8319. r_KLMA_10350_SP_degradation
   27 ATP + 27 H2O + KLMA 10350 sp -> 27 H+ + 27 ADP + 27 phosphate + 3 L-serine + 4 L-alanine + 2 L-arginine + L-cysteine + L-methionine + 5 L-leucine + 4 L-valine + L-phenylalanine  (cytoplasm)

8320. r_KLMA_10353_SP_degradation
   27 ATP + 27 H2O + KLMA 10353 sp -> 27 H+ + 27 ADP + 27 phosphate + 2 L-glycine + 2 L-serine + 3 L-aspartate + 2 L-alanine + L-asparagine + L-arginine + L-cysteine + L-methionine + L-leucine + L-valine + 2 L-isoleucine + 2 L-proline + L-histidine + L-phenylalanine  (cytoplasm)

8321. r_KLMA_10370_SP_degradation
   27 ATP + 27 H2O + KLMA 10370 sp -> 27 H+ + 27 ADP + 27 phosphate + L-serine + L-glutamine + L-aspartate + L-arginine + L-threonine + L-cysteine + L-tryptophan + L-methionine + 4 L-leucine + 3 L-valine + L-isoleucine + 2 L-lysine + 2 L-phenylalanine + L-tyrosine  (cytoplasm)

8322. r_KLMA_10383_subunit_degradation
   925 ATP + 925 H2O + KLMA 10383 subunit -> 925 H+ + 925 ADP + 925 phosphate + 39 L-glycine + 43 L-serine + 73 L-glutamate + 35 L-glutamine + 33 L-aspartate + 34 L-alanine + 41 L-asparagine + 34 L-arginine + 36 L-threonine + 18 L-cysteine + 6 L-tryptophan + 21 L-methionine + 47 L-leucine + 34 L-valine + 40 L-isoleucine + 89 L-lysine + 24 L-proline + 12 L-histidine + 28 L-phenylalanine + 26 L-tyrosine  (cytoplasm)

8323. r_KLMA_10429_subunit_degradation
   893 ATP + 893 H2O + KLMA 10429 subunit -> 893 H+ + 893 ADP + 893 phosphate + 41 L-glycine + 46 L-serine + 43 L-glutamate + 23 L-glutamine + 34 L-aspartate + 44 L-alanine + 28 L-asparagine + 41 L-arginine + 51 L-threonine + 9 L-cysteine + 6 L-tryptophan + 13 L-methionine + 75 L-leucine + 47 L-valine + 44 L-isoleucine + 44 L-lysine + 32 L-proline + 17 L-histidine + 24 L-phenylalanine + 26 L-tyrosine  (cytoplasm)

8324. r_KLMA_10437_subunit_degradation
   479 ATP + 479 H2O + KLMA 10437 subunit -> 479 H+ + 479 ADP + 479 phosphate + 31 L-glycine + 28 L-serine + 23 L-glutamate + 11 L-glutamine + 22 L-aspartate + 19 L-alanine + 11 L-asparagine + 18 L-arginine + 20 L-threonine + 3 L-cysteine + 5 L-tryptophan + 5 L-methionine + 34 L-leucine + 26 L-valine + 24 L-isoleucine + 29 L-lysine + 19 L-proline + 6 L-histidine + 15 L-phenylalanine + 21 L-tyrosine  (cytoplasm)

8325. r_KLMA_10439_subunit_degradation
   703 ATP + 703 H2O + KLMA 10439 subunit -> 703 H+ + 703 ADP + 703 phosphate + 35 L-glycine + 48 L-serine + 29 L-glutamate + 16 L-glutamine + 28 L-aspartate + 21 L-alanine + 38 L-asparagine + 24 L-arginine + 28 L-threonine + 5 L-cysteine + 6 L-tryptophan + 13 L-methionine + 51 L-leucine + 28 L-valine + 33 L-isoleucine + 52 L-lysine + 21 L-proline + 12 L-histidine + 29 L-phenylalanine + 25 L-tyrosine  (cytoplasm)

8326. r_KLMA_10493_subunit_degradation
   604 ATP + 604 H2O + KLMA 10493 subunit -> 604 H+ + 604 ADP + 604 phosphate + 33 L-glycine + 46 L-serine + 27 L-glutamate + 13 L-glutamine + 26 L-aspartate + 34 L-alanine + 26 L-asparagine + 17 L-arginine + 26 L-threonine + 5 L-cysteine + 9 L-methionine + 37 L-leucine + 31 L-valine + 35 L-isoleucine + 28 L-lysine + 23 L-proline + 11 L-histidine + 22 L-phenylalanine + 17 L-tyrosine  (cytoplasm)

8327. r_KLMA_10498_SP_degradation
   27 ATP + 27 H2O + KLMA 10498 sp -> 27 H+ + 27 ADP + 27 phosphate + 2 L-serine + 2 L-glutamate + L-glutamine + L-aspartate + L-alanine + L-asparagine + L-methionine + L-leucine + 3 L-valine + 3 L-isoleucine + 5 L-proline  (cytoplasm)

8328. r_KLMA_10508_SP_degradation
   33 ATP + 33 H2O + KLMA 10508 sp -> 33 H+ + 33 ADP + 33 phosphate + L-glutamine + L-aspartate + L-alanine + L-asparagine + 2 L-tryptophan + 2 L-methionine + 4 L-leucine + 2 L-valine + 3 L-isoleucine + 2 L-lysine + 2 L-proline + L-histidine + 3 L-phenylalanine + L-tyrosine  (cytoplasm)

8329. r_KLMA_10516_SP_degradation
   75 ATP + 75 H2O + KLMA 10516 sp -> 75 H+ + 75 ADP + 75 phosphate + 8 L-serine + 3 L-glutamate + 4 L-glutamine + 5 L-aspartate + 6 L-alanine + 7 L-asparagine + L-arginine + 3 L-threonine + 2 L-methionine + 6 L-leucine + 2 L-valine + L-isoleucine + 7 L-lysine + L-proline + L-histidine + L-phenylalanine  (cytoplasm)

8330. r_KLMA_10518_SP_degradation
   22 ATP + 22 H2O + KLMA 10518 sp -> 22 H+ + 22 ADP + 22 phosphate + L-glycine + 3 L-serine + 3 L-alanine + L-methionine + 5 L-leucine + L-valine + L-lysine + L-proline + L-tyrosine  (cytoplasm)

8331. r_KLMA_10519_SP_degradation
   27 ATP + 27 H2O + KLMA 10519 sp -> 27 H+ + 27 ADP + 27 phosphate + 2 L-glycine + 2 L-serine + 4 L-aspartate + L-alanine + 3 L-asparagine + L-threonine + L-methionine + L-valine + 3 L-isoleucine + 2 L-lysine + L-phenylalanine  (cytoplasm)

8332. r_KLMA_10527_SP_degradation
   27 ATP + 27 H2O + KLMA 10527 sp -> 27 H+ + 27 ADP + 27 phosphate + L-serine + L-glutamine + L-aspartate + L-asparagine + 5 L-arginine + 2 L-threonine + L-methionine + 3 L-leucine + L-proline + L-histidine + 2 L-phenylalanine + 2 L-tyrosine  (cytoplasm)

8333. r_KLMA_10545_SP_degradation
   27 ATP + 27 H2O + KLMA 10545 sp -> 27 H+ + 27 ADP + 27 phosphate + L-glycine + L-glutamate + L-aspartate + L-alanine + L-asparagine + L-arginine + 2 L-threonine + L-methionine + 4 L-leucine + L-isoleucine + 4 L-lysine + 2 L-phenylalanine + L-tyrosine  (cytoplasm)

8334. r_KLMA_10546_SP_degradation
   27 ATP + 27 H2O + KLMA 10546 sp -> 27 H+ + 27 ADP + 27 phosphate + L-glycine + L-serine + 2 L-aspartate + 2 L-arginine + L-threonine + L-methionine + 4 L-leucine + L-valine + 2 L-isoleucine + 4 L-lysine + L-proline + L-phenylalanine  (cytoplasm)

8335. r_KLMA_10547_SP_degradation
   27 ATP + 27 H2O + KLMA 10547 sp -> 27 H+ + 27 ADP + 27 phosphate + L-glycine + L-serine + L-glutamine + L-aspartate + 2 L-asparagine + L-arginine + L-threonine + L-methionine + 3 L-leucine + 2 L-isoleucine + 4 L-lysine + L-phenylalanine + 2 L-tyrosine  (cytoplasm)

8336. r_KLMA_10559_SP_degradation
   27 ATP + 27 H2O + KLMA 10559 sp -> 27 H+ + 27 ADP + 27 phosphate + L-glycine + 3 L-serine + 2 L-glutamate + 5 L-aspartate + L-methionine + 3 L-leucine + L-valine + 2 L-proline + 3 L-phenylalanine  (cytoplasm)

8337. r_KLMA_10564_subunit_degradation
   575 ATP + 575 H2O + KLMA 10564 subunit -> 575 H+ + 575 ADP + 575 phosphate + 27 L-glycine + 24 L-serine + 33 L-glutamate + 21 L-glutamine + 26 L-aspartate + 8 L-alanine + 22 L-asparagine + 24 L-arginine + 33 L-threonine + 10 L-cysteine + 8 L-tryptophan + 11 L-methionine + 51 L-leucine + 31 L-valine + 20 L-isoleucine + 32 L-lysine + 22 L-proline + 9 L-histidine + 20 L-phenylalanine + 12 L-tyrosine  (cytoplasm)

8338. r_KLMA_10581_subunit_degradation
   399 ATP + 399 H2O + KLMA 10581 subunit -> 399 H+ + 399 ADP + 399 phosphate + 22 L-glycine + 21 L-serine + 20 L-glutamate + 12 L-glutamine + 15 L-aspartate + 15 L-alanine + 23 L-asparagine + 10 L-arginine + 20 L-threonine + 4 L-cysteine + 3 L-tryptophan + 9 L-methionine + 27 L-leucine + 17 L-valine + 21 L-isoleucine + 23 L-lysine + 9 L-proline + 9 L-histidine + 17 L-phenylalanine + 11 L-tyrosine  (cytoplasm)

8339. r_KLMA_10598_SP_degradation
   27 ATP + 27 H2O + KLMA 10598 sp -> 27 H+ + 27 ADP + 27 phosphate + L-glycine + L-aspartate + L-cysteine + L-tryptophan + 3 L-methionine + L-leucine + 3 L-valine + 2 L-isoleucine + L-lysine + 2 L-phenylalanine + 5 L-tyrosine  (cytoplasm)

8340. r_KLMA_10599_SP_degradation
   27 ATP + 27 H2O + KLMA 10599 sp -> 27 H+ + 27 ADP + 27 phosphate + 2 L-serine + 2 L-glutamate + 2 L-aspartate + L-asparagine + L-arginine + L-threonine + L-methionine + 2 L-leucine + 2 L-valine + 3 L-isoleucine + 4 L-proline  (cytoplasm)

8341. r_KLMA_10621_subunit_degradation
   769 ATP + 769 H2O + KLMA 10621 subunit -> 769 H+ + 769 ADP + 769 phosphate + 42 L-glycine + 50 L-serine + 40 L-glutamate + 14 L-glutamine + 37 L-aspartate + 48 L-alanine + 25 L-asparagine + 25 L-arginine + 26 L-threonine + 11 L-cysteine + 4 L-tryptophan + 13 L-methionine + 56 L-leucine + 43 L-valine + 38 L-isoleucine + 51 L-lysine + 28 L-proline + 9 L-histidine + 19 L-phenylalanine + 14 L-tyrosine  (cytoplasm)

8342. r_KLMA_10626_subunit_degradation
   599 ATP + 599 H2O + KLMA 10626 subunit -> 599 H+ + 599 ADP + 599 phosphate + 20 L-glycine + 36 L-serine + 30 L-glutamate + 18 L-glutamine + 32 L-aspartate + 15 L-alanine + 23 L-asparagine + 24 L-arginine + 25 L-threonine + 9 L-cysteine + 5 L-tryptophan + 12 L-methionine + 34 L-leucine + 29 L-valine + 29 L-isoleucine + 41 L-lysine + 22 L-proline + 16 L-histidine + 27 L-phenylalanine + 15 L-tyrosine  (cytoplasm)

8343. r_KLMA_10635_SP_degradation
   27 ATP + 27 H2O + KLMA 10635 sp -> 27 H+ + 27 ADP + 27 phosphate + L-glycine + 3 L-serine + L-glutamate + L-glutamine + 3 L-aspartate + 2 L-asparagine + 2 L-threonine + L-methionine + L-valine + 2 L-isoleucine + 2 L-lysine + L-proline + L-histidine  (cytoplasm)

8344. r_KLMA_10640_subunit_degradation
   509 ATP + 509 H2O + KLMA 10640 subunit -> 509 H+ + 509 ADP + 509 phosphate + 29 L-glycine + 31 L-serine + 23 L-glutamate + 13 L-glutamine + 25 L-aspartate + 27 L-alanine + 13 L-asparagine + 20 L-arginine + 21 L-threonine + 9 L-cysteine + 6 L-tryptophan + 10 L-methionine + 33 L-leucine + 29 L-valine + 22 L-isoleucine + 18 L-lysine + 16 L-proline + 10 L-histidine + 25 L-phenylalanine + 13 L-tyrosine  (cytoplasm)

8345. r_KLMA_10649_SP_degradation
   27 ATP + 27 H2O + KLMA 10649 sp -> 27 H+ + 27 ADP + 27 phosphate + L-glycine + 4 L-serine + 5 L-alanine + 2 L-arginine + 2 L-threonine + L-methionine + L-leucine + 2 L-lysine + L-histidine + 2 L-tyrosine  (cytoplasm)

8346. r_KLMA_10656_SP_degradation
   27 ATP + 27 H2O + KLMA 10656 sp -> 27 H+ + 27 ADP + 27 phosphate + 4 L-serine + L-glutamate + L-glutamine + 3 L-aspartate + L-alanine + L-asparagine + 2 L-arginine + L-threonine + L-methionine + L-leucine + L-isoleucine + L-lysine + L-phenylalanine + 2 L-tyrosine  (cytoplasm)

8347. r_KLMA_10658_SP_degradation
   27 ATP + 27 H2O + KLMA 10658 sp -> 27 H+ + 27 ADP + 27 phosphate + L-serine + 4 L-glutamate + L-glutamine + L-alanine + L-asparagine + 2 L-arginine + L-methionine + 3 L-valine + L-isoleucine + 4 L-proline + 2 L-phenylalanine  (cytoplasm)

8348. r_KLMA_10684_SP_degradation
   27 ATP + 27 H2O + KLMA 10684 sp -> 27 H+ + 27 ADP + 27 phosphate + 2 L-glycine + 4 L-serine + L-glutamate + 2 L-aspartate + L-alanine + L-asparagine + L-arginine + L-threonine + L-cysteine + 2 L-tryptophan + L-methionine + 3 L-valine + L-proline  (cytoplasm)

8349. r_KLMA_10692_subunit_degradation
   492 ATP + 492 H2O + KLMA 10692 subunit -> 492 H+ + 492 ADP + 492 phosphate + 17 L-glycine + 32 L-serine + 16 L-glutamate + 15 L-glutamine + 26 L-aspartate + 23 L-alanine + 21 L-asparagine + 18 L-arginine + 27 L-threonine + L-cysteine + 3 L-tryptophan + 9 L-methionine + 31 L-leucine + 24 L-valine + 27 L-isoleucine + 32 L-lysine + 19 L-proline + 9 L-histidine + 15 L-phenylalanine + 15 L-tyrosine  (cytoplasm)

8350. r_KLMA_10695_subunit_degradation
   707 ATP + 707 H2O + KLMA 10695 subunit -> 707 H+ + 707 ADP + 707 phosphate + 30 L-glycine + 41 L-serine + 26 L-glutamate + 22 L-glutamine + 27 L-aspartate + 48 L-alanine + 23 L-asparagine + 24 L-arginine + 39 L-threonine + 3 L-cysteine + 7 L-tryptophan + 10 L-methionine + 58 L-leucine + 43 L-valine + 25 L-isoleucine + 39 L-lysine + 30 L-proline + 6 L-histidine + 23 L-phenylalanine + 21 L-tyrosine  (cytoplasm)

8351. r_KLMA_10707_SP_degradation
   27 ATP + 27 H2O + KLMA 10707 sp -> 27 H+ + 27 ADP + 27 phosphate + 2 L-glycine + 4 L-serine + L-alanine + L-asparagine + L-arginine + 2 L-threonine + L-methionine + 3 L-leucine + 2 L-valine + L-isoleucine + 2 L-lysine + L-phenylalanine  (cytoplasm)

8352. r_KLMA_10710_SP_degradation
   27 ATP + 27 H2O + KLMA 10710 sp -> 27 H+ + 27 ADP + 27 phosphate + 2 L-serine + L-glutamine + 3 L-aspartate + 3 L-alanine + L-threonine + L-methionine + 2 L-leucine + 2 L-valine + 3 L-lysine + 2 L-proline + L-tyrosine  (cytoplasm)

8353. r_KLMA_10712_subunit_degradation
   833 ATP + 833 H2O + KLMA 10712 subunit -> 833 H+ + 833 ADP + 833 phosphate + 45 L-glycine + 42 L-serine + 52 L-glutamate + 30 L-glutamine + 40 L-aspartate + 67 L-alanine + 27 L-asparagine + 31 L-arginine + 39 L-threonine + L-tryptophan + 12 L-methionine + 45 L-leucine + 58 L-valine + 43 L-isoleucine + 53 L-lysine + 24 L-proline + 4 L-histidine + 21 L-phenylalanine + 8 L-tyrosine  (cytoplasm)

8354. r_KLMA_10717_SP_degradation
   27 ATP + 27 H2O + KLMA 10717 sp -> 27 H+ + 27 ADP + 27 phosphate + 2 L-glycine + L-serine + L-aspartate + 5 L-alanine + 2 L-cysteine + L-methionine + L-leucine + L-valine + 2 L-isoleucine + 2 L-proline + 2 L-phenylalanine + L-tyrosine  (cytoplasm)

8355. r_KLMA_10739_SP_degradation
   27 ATP + 27 H2O + KLMA 10739 sp -> 27 H+ + 27 ADP + 27 phosphate + L-serine + L-glutamate + L-glutamine + L-alanine + L-arginine + L-methionine + 3 L-leucine + L-valine + 6 L-lysine + 2 L-proline + L-histidine + L-phenylalanine + L-tyrosine  (cytoplasm)

8356. r_KLMA_10741_subunit_degradation
   429 ATP + 429 H2O + KLMA 10741 subunit -> 429 H+ + 429 ADP + 429 phosphate + 22 L-glycine + 21 L-serine + 17 L-glutamate + 13 L-glutamine + 20 L-aspartate + 7 L-alanine + 20 L-asparagine + 10 L-arginine + 15 L-threonine + 8 L-cysteine + 3 L-tryptophan + 6 L-methionine + 37 L-leucine + 23 L-valine + 24 L-isoleucine + 26 L-lysine + 13 L-proline + 15 L-histidine + 17 L-phenylalanine + 14 L-tyrosine  (cytoplasm)

8357. r_KLMA_10762_SP_degradation
   27 ATP + 27 H2O + KLMA 10762 sp -> 27 H+ + 27 ADP + 27 phosphate + 3 L-glutamine + L-aspartate + L-arginine + L-threonine + 2 L-tryptophan + L-methionine + 3 L-leucine + 2 L-valine + 3 L-lysine + 2 L-proline + L-phenylalanine + L-tyrosine  (cytoplasm)

8358. r_KLMA_10772_subunit_degradation
   2506 ATP + 2506 H2O + KLMA 10772 subunit -> 2506 H+ + 2506 ADP + 2506 phosphate + 78 L-glycine + 162 L-serine + 128 L-glutamate + 91 L-glutamine + 117 L-aspartate + 110 L-alanine + 121 L-asparagine + 74 L-arginine + 108 L-threonine + 19 L-cysteine + 18 L-tryptophan + 42 L-methionine + 251 L-leucine + 126 L-valine + 113 L-isoleucine + 140 L-lysine + 80 L-proline + 43 L-histidine + 62 L-phenylalanine + 46 L-tyrosine  (cytoplasm)

8359. r_KLMA_10782_SP_degradation
   27 ATP + 27 H2O + KLMA 10782 sp -> 27 H+ + 27 ADP + 27 phosphate + 3 L-glycine + L-serine + 2 L-aspartate + L-alanine + 2 L-threonine + L-tryptophan + L-methionine + L-leucine + L-valine + 4 L-proline + 3 L-phenylalanine + L-tyrosine  (cytoplasm)

8360. r_KLMA_10788_SP_degradation
   27 ATP + 27 H2O + KLMA 10788 sp -> 27 H+ + 27 ADP + 27 phosphate + L-glycine + L-serine + 2 L-glutamine + L-aspartate + L-arginine + L-cysteine + L-tryptophan + L-methionine + L-leucine + 3 L-valine + 2 L-isoleucine + 2 L-lysine + L-histidine + L-phenylalanine + 2 L-tyrosine  (cytoplasm)

8361. r_KLMA_10794_subunit_degradation
   1079 ATP + 1079 H2O + KLMA 10794 subunit -> 1079 H+ + 1079 ADP + 1079 phosphate + 26 L-glycine + 87 L-serine + 58 L-glutamate + 36 L-glutamine + 62 L-aspartate + 35 L-alanine + 50 L-asparagine + 37 L-arginine + 36 L-threonine + 8 L-cysteine + 3 L-tryptophan + 19 L-methionine + 100 L-leucine + 49 L-valine + 49 L-isoleucine + 68 L-lysine + 30 L-proline + 21 L-histidine + 34 L-phenylalanine + 23 L-tyrosine  (cytoplasm)

8362. r_KLMA_10797_subunit_degradation
   616 ATP + 616 H2O + KLMA 10797 subunit -> 616 H+ + 616 ADP + 616 phosphate + 32 L-glycine + 40 L-serine + 23 L-glutamate + 28 L-glutamine + 28 L-aspartate + 21 L-alanine + 23 L-asparagine + 24 L-arginine + 25 L-threonine + 5 L-cysteine + 3 L-tryptophan + 10 L-methionine + 47 L-leucine + 35 L-valine + 33 L-isoleucine + 35 L-lysine + 13 L-proline + 7 L-histidine + 28 L-phenylalanine + 15 L-tyrosine  (cytoplasm)

8363. r_KLMA_10804_subunit_degradation
   406 ATP + 406 H2O + KLMA 10804 subunit -> 406 H+ + 406 ADP + 406 phosphate + 23 L-glycine + 26 L-serine + 12 L-glutamate + 18 L-glutamine + 17 L-aspartate + 25 L-alanine + 9 L-asparagine + 12 L-arginine + 14 L-threonine + 6 L-cysteine + L-tryptophan + 9 L-methionine + 25 L-leucine + 33 L-valine + 19 L-isoleucine + 19 L-lysine + 13 L-proline + 9 L-histidine + 11 L-phenylalanine + 13 L-tyrosine  (cytoplasm)

8364. r_KLMA_10807_subunit_degradation
   949 ATP + 949 H2O + KLMA 10807 subunit -> 949 H+ + 949 ADP + 949 phosphate + 34 L-glycine + 55 L-serine + 47 L-glutamate + 30 L-glutamine + 38 L-aspartate + 37 L-alanine + 43 L-asparagine + 34 L-arginine + 44 L-threonine + 10 L-cysteine + 6 L-tryptophan + 13 L-methionine + 67 L-leucine + 39 L-valine + 50 L-isoleucine + 60 L-lysine + 37 L-proline + 16 L-histidine + 49 L-phenylalanine + 22 L-tyrosine  (cytoplasm)

8365. r_KLMA_10811_SP_degradation
   27 ATP + 27 H2O + KLMA 10811 sp -> 27 H+ + 27 ADP + 27 phosphate + 2 L-glycine + L-serine + 4 L-glutamate + L-glutamine + 3 L-asparagine + 2 L-threonine + L-methionine + 2 L-isoleucine + L-lysine + L-histidine + 2 L-phenylalanine + L-tyrosine  (cytoplasm)

8366. r_KLMA_10831_SP_degradation
   27 ATP + 27 H2O + KLMA 10831 sp -> 27 H+ + 27 ADP + 27 phosphate + 4 L-serine + 2 L-glutamate + L-aspartate + 2 L-alanine + 2 L-asparagine + L-arginine + L-threonine + L-methionine + L-leucine + 3 L-isoleucine + L-lysine + 2 L-histidine  (cytoplasm)

8367. r_KLMA_10834_SP_degradation
   35 ATP + 35 H2O + KLMA 10834 sp -> 35 H+ + 35 ADP + 35 phosphate + 2 L-glycine + 2 L-serine + L-glutamate + L-glutamine + 2 L-alanine + L-threonine + L-cysteine + 2 L-methionine + 6 L-leucine + 3 L-valine + L-isoleucine + 3 L-lysine + L-phenylalanine + L-tyrosine  (cytoplasm)

8368. r_KLMA_20005_subunit_degradation
   543 ATP + 543 H2O + KLMA 20005 subunit -> 543 H+ + 543 ADP + 543 phosphate + 30 L-glycine + 20 L-serine + 29 L-glutamate + 13 L-glutamine + 18 L-aspartate + 40 L-alanine + 25 L-asparagine + 14 L-arginine + 27 L-threonine + 5 L-cysteine + 10 L-methionine + 38 L-leucine + 25 L-valine + 33 L-isoleucine + 30 L-lysine + 20 L-proline + 13 L-histidine + 13 L-phenylalanine + 16 L-tyrosine  (cytoplasm)

8369. r_KLMA_20008_SP_degradation
   26 ATP + 26 H2O + KLMA 20008 sp -> 26 H+ + 26 ADP + 26 phosphate + 2 L-serine + L-aspartate + 3 L-alanine + L-arginine + L-threonine + L-cysteine + L-tryptophan + L-methionine + 4 L-leucine + L-lysine + L-histidine + 3 L-phenylalanine  (cytoplasm)

8370. r_KLMA_20043_subunit_degradation
   471 ATP + 471 H2O + KLMA 20043 subunit -> 471 H+ + 471 ADP + 471 phosphate + 24 L-glycine + 24 L-serine + 21 L-glutamate + 23 L-glutamine + 20 L-aspartate + 22 L-alanine + 12 L-asparagine + 17 L-arginine + 23 L-threonine + 4 L-cysteine + 2 L-tryptophan + 11 L-methionine + 45 L-leucine + 19 L-valine + 23 L-isoleucine + 24 L-lysine + 20 L-proline + 7 L-histidine + 15 L-phenylalanine + 8 L-tyrosine  (cytoplasm)

8371. r_KLMA_20057_subunit_degradation
   399 ATP + 399 H2O + KLMA 20057 subunit -> 399 H+ + 399 ADP + 399 phosphate + 13 L-glycine + 21 L-serine + 11 L-glutamate + 7 L-glutamine + 25 L-aspartate + 18 L-alanine + 16 L-asparagine + 6 L-arginine + 27 L-threonine + 4 L-cysteine + 4 L-tryptophan + 6 L-methionine + 29 L-leucine + 21 L-valine + 15 L-isoleucine + 34 L-lysine + 13 L-proline + 7 L-histidine + 14 L-phenylalanine + 17 L-tyrosine  (cytoplasm)

8372. r_KLMA_20062_subunit_degradation
   379 ATP + 379 H2O + KLMA 20062 subunit -> 379 H+ + 379 ADP + 379 phosphate + 18 L-glycine + 12 L-serine + 18 L-glutamate + 13 L-glutamine + 24 L-aspartate + 13 L-alanine + 13 L-asparagine + 13 L-arginine + 18 L-threonine + 5 L-cysteine + 7 L-tryptophan + 7 L-methionine + 22 L-leucine + 19 L-valine + 22 L-isoleucine + 20 L-lysine + 19 L-proline + 8 L-histidine + 12 L-phenylalanine + 10 L-tyrosine  (cytoplasm)

8373. r_KLMA_20085_SP_degradation
   27 ATP + 27 H2O + KLMA 20085 sp -> 27 H+ + 27 ADP + 27 phosphate + 2 L-glycine + 4 L-serine + 3 L-alanine + L-asparagine + L-arginine + L-threonine + L-tryptophan + L-methionine + L-valine + L-isoleucine + 2 L-lysine + L-histidine + 2 L-tyrosine  (cytoplasm)

8374. r_KLMA_20093_SP_degradation
   20 ATP + 20 H2O + KLMA 20093 sp -> 20 H+ + 20 ADP + 20 phosphate + L-serine + L-glutamine + 3 L-alanine + L-asparagine + 2 L-threonine + L-methionine + 2 L-leucine + 2 L-valine + L-isoleucine + L-lysine + L-phenylalanine  (cytoplasm)

8375. r_KLMA_20105_subunit_degradation
   622 ATP + 622 H2O + KLMA 20105 subunit -> 622 H+ + 622 ADP + 622 phosphate + 40 L-glycine + 33 L-serine + 36 L-glutamate + 17 L-glutamine + 20 L-aspartate + 37 L-alanine + 17 L-asparagine + 21 L-arginine + 21 L-threonine + L-cysteine + 6 L-tryptophan + 5 L-methionine + 62 L-leucine + 32 L-valine + 20 L-isoleucine + 40 L-lysine + 22 L-proline + 13 L-histidine + 18 L-phenylalanine + 19 L-tyrosine  (cytoplasm)

8376. r_KLMA_20114_SP_degradation
   28 ATP + 28 H2O + KLMA 20114 sp -> 28 H+ + 28 ADP + 28 phosphate + 3 L-serine + L-glutamine + L-alanine + L-arginine + L-threonine + L-cysteine + L-methionine + 4 L-leucine + 5 L-valine + L-isoleucine + L-lysine + L-histidine + L-tyrosine  (cytoplasm)

8377. r_KLMA_20151_SP_degradation
   27 ATP + 27 H2O + KLMA 20151 sp -> 27 H+ + 27 ADP + 27 phosphate + 5 L-serine + 2 L-glutamate + 2 L-aspartate + 2 L-asparagine + L-arginine + 2 L-threonine + L-cysteine + L-methionine + 3 L-leucine + 2 L-histidine  (cytoplasm)

8378. r_KLMA_20158_subunit_degradation
   492 ATP + 492 H2O + KLMA 20158 subunit -> 492 H+ + 492 ADP + 492 phosphate + 43 L-glycine + 28 L-serine + 22 L-glutamate + 12 L-glutamine + 16 L-aspartate + 34 L-alanine + 11 L-asparagine + 11 L-arginine + 18 L-threonine + 6 L-cysteine + 4 L-tryptophan + 7 L-methionine + 32 L-leucine + 37 L-valine + 22 L-isoleucine + 27 L-lysine + 17 L-proline + 7 L-histidine + 12 L-phenylalanine + 14 L-tyrosine  (cytoplasm)

8379. r_KLMA_20172_subunit_degradation
   536 ATP + 536 H2O + KLMA 20172 subunit -> 536 H+ + 536 ADP + 536 phosphate + 39 L-glycine + 25 L-serine + 27 L-glutamate + 15 L-glutamine + 21 L-aspartate + 44 L-alanine + 14 L-asparagine + 21 L-arginine + 21 L-threonine + 7 L-cysteine + 3 L-tryptophan + 18 L-methionine + 33 L-leucine + 25 L-valine + 17 L-isoleucine + 25 L-lysine + 13 L-proline + 8 L-histidine + 17 L-phenylalanine + 21 L-tyrosine  (cytoplasm)

8380. r_KLMA_20221_SP_degradation
   27 ATP + 27 H2O + KLMA 20221 sp -> 27 H+ + 27 ADP + 27 phosphate + 2 L-glycine + L-serine + L-glutamate + L-glutamine + 2 L-aspartate + 3 L-asparagine + L-arginine + 2 L-methionine + 4 L-leucine + L-isoleucine + L-lysine + L-histidine + L-phenylalanine  (cytoplasm)

8381. r_KLMA_20243_subunit_degradation
   195 ATP + 195 H2O + KLMA 20243 subunit -> 195 H+ + 195 ADP + 195 phosphate + 13 L-glycine + 20 L-serine + 7 L-glutamate + 6 L-glutamine + 6 L-aspartate + 10 L-alanine + 2 L-asparagine + 8 L-arginine + 6 L-threonine + 2 L-cysteine + L-tryptophan + 7 L-methionine + 13 L-leucine + 12 L-valine + 5 L-isoleucine + 10 L-lysine + 8 L-proline + 4 L-histidine + 8 L-phenylalanine + 3 L-tyrosine  (cytoplasm)

8382. r_KLMA_20244_subunit_degradation
   486 ATP + 486 H2O + KLMA 20244 subunit -> 486 H+ + 486 ADP + 486 phosphate + 39 L-glycine + 25 L-serine + 8 L-glutamate + 12 L-glutamine + 13 L-aspartate + 34 L-alanine + 10 L-asparagine + 15 L-arginine + 19 L-threonine + 11 L-cysteine + 12 L-tryptophan + 15 L-methionine + 48 L-leucine + 21 L-valine + 20 L-isoleucine + 20 L-lysine + 17 L-proline + 2 L-histidine + 19 L-phenylalanine + 15 L-tyrosine  (cytoplasm)

8383. r_KLMA_20263_subunit_degradation
   955 ATP + 955 H2O + KLMA 20263 subunit -> 955 H+ + 955 ADP + 955 phosphate + 52 L-glycine + 45 L-serine + 36 L-glutamate + 34 L-glutamine + 48 L-aspartate + 40 L-alanine + 31 L-asparagine + 30 L-arginine + 57 L-threonine + 7 L-cysteine + 8 L-tryptophan + 18 L-methionine + 80 L-leucine + 37 L-valine + 48 L-isoleucine + 54 L-lysine + 26 L-proline + 19 L-histidine + 37 L-phenylalanine + 29 L-tyrosine  (cytoplasm)

8384. r_KLMA_20272_SP_degradation
   27 ATP + 27 H2O + KLMA 20272 sp -> 27 H+ + 27 ADP + 27 phosphate + 3 L-serine + 2 L-alanine + L-asparagine + L-cysteine + L-tryptophan + L-methionine + 4 L-leucine + 2 L-valine + 2 L-isoleucine + L-lysine + 3 L-phenylalanine  (cytoplasm)

8385. r_KLMA_20278_subunit_degradation
   457 ATP + 457 H2O + KLMA 20278 subunit -> 457 H+ + 457 ADP + 457 phosphate + 22 L-glycine + 25 L-serine + 28 L-glutamate + 13 L-glutamine + 19 L-aspartate + 38 L-alanine + 11 L-asparagine + 17 L-arginine + 21 L-threonine + L-cysteine + L-tryptophan + 12 L-methionine + 25 L-leucine + 31 L-valine + 22 L-isoleucine + 18 L-lysine + 16 L-proline + 2 L-histidine + 18 L-phenylalanine + 13 L-tyrosine  (cytoplasm)

8386. r_KLMA_20284_SP_degradation
   27 ATP + 27 H2O + KLMA 20284 sp -> 27 H+ + 27 ADP + 27 phosphate + L-glycine + 3 L-serine + L-glutamine + L-alanine + L-asparagine + 2 L-threonine + L-tryptophan + L-methionine + L-leucine + 4 L-valine + L-histidine + L-phenylalanine + 3 L-tyrosine  (cytoplasm)

8387. r_KLMA_20319_SP_degradation
   27 ATP + 27 H2O + KLMA 20319 sp -> 27 H+ + 27 ADP + 27 phosphate + L-glycine + 4 L-serine + L-glutamate + L-glutamine + 3 L-aspartate + L-arginine + L-methionine + L-valine + 2 L-isoleucine + 4 L-lysine + L-histidine + L-phenylalanine  (cytoplasm)

8388. r_KLMA_20351_subunit_degradation
   695 ATP + 695 H2O + KLMA 20351 subunit -> 695 H+ + 695 ADP + 695 phosphate + 25 L-glycine + 34 L-serine + 34 L-glutamate + 15 L-glutamine + 32 L-aspartate + 29 L-alanine + 25 L-asparagine + 27 L-arginine + 24 L-threonine + 5 L-cysteine + 4 L-tryptophan + 11 L-methionine + 61 L-leucine + 27 L-valine + 30 L-isoleucine + 46 L-lysine + 34 L-proline + 20 L-histidine + 22 L-phenylalanine + 31 L-tyrosine  (cytoplasm)

8389. r_KLMA_20366_SP_degradation
   27 ATP + 27 H2O + KLMA 20366 sp -> 27 H+ + 27 ADP + 27 phosphate + L-glycine + 2 L-serine + 4 L-glutamate + L-glutamine + L-aspartate + L-arginine + L-threonine + 2 L-methionine + 3 L-leucine + 2 L-valine + L-isoleucine + L-histidine + L-phenylalanine  (cytoplasm)

8390. r_KLMA_20402_SP_degradation
   27 ATP + 27 H2O + KLMA 20402 sp -> 27 H+ + 27 ADP + 27 phosphate + 3 L-serine + 2 L-glutamate + L-glutamine + 4 L-aspartate + L-alanine + L-asparagine + L-arginine + L-methionine + 3 L-leucine + 2 L-valine + L-histidine + L-tyrosine  (cytoplasm)

8391. r_KLMA_20405_SP_degradation
   27 ATP + 27 H2O + KLMA 20405 sp -> 27 H+ + 27 ADP + 27 phosphate + 2 L-serine + L-aspartate + L-alanine + L-methionine + 5 L-leucine + 2 L-valine + 4 L-isoleucine + L-lysine + L-proline + L-phenylalanine + 2 L-tyrosine  (cytoplasm)

8392. r_KLMA_20408_subunit_degradation
   1420 ATP + 1420 H2O + KLMA 20408 subunit -> 1420 H+ + 1420 ADP + 1420 phosphate + 46 L-glycine + 59 L-serine + 122 L-glutamate + 42 L-glutamine + 73 L-aspartate + 60 L-alanine + 68 L-asparagine + 62 L-arginine + 50 L-threonine + 9 L-cysteine + 13 L-tryptophan + 17 L-methionine + 110 L-leucine + 51 L-valine + 59 L-isoleucine + 115 L-lysine + 40 L-proline + 19 L-histidine + 46 L-phenylalanine + 33 L-tyrosine  (cytoplasm)

8393. r_KLMA_20423_SP_degradation
   27 ATP + 27 H2O + KLMA 20423 sp -> 27 H+ + 27 ADP + 27 phosphate + 3 L-serine + L-glutamate + L-asparagine + 2 L-arginine + 4 L-threonine + L-tryptophan + L-methionine + 4 L-leucine + L-isoleucine + 2 L-histidine + L-tyrosine  (cytoplasm)

8394. r_KLMA_20424_SP_degradation
   27 ATP + 27 H2O + KLMA 20424 sp -> 27 H+ + 27 ADP + 27 phosphate + L-glycine + L-serine + 2 L-glutamate + L-aspartate + 2 L-alanine + L-arginine + L-methionine + 3 L-leucine + 2 L-valine + L-isoleucine + L-lysine + 2 L-proline + 2 L-phenylalanine + L-tyrosine  (cytoplasm)

8395. r_KLMA_20466_subunit_degradation
   825 ATP + 825 H2O + KLMA 20466 subunit -> 825 H+ + 825 ADP + 825 phosphate + 59 L-glycine + 32 L-serine + 42 L-glutamate + 23 L-glutamine + 38 L-aspartate + 64 L-alanine + 21 L-asparagine + 38 L-arginine + 46 L-threonine + 12 L-cysteine + 7 L-tryptophan + 16 L-methionine + 48 L-leucine + 38 L-valine + 30 L-isoleucine + 30 L-lysine + 25 L-proline + 25 L-histidine + 22 L-phenylalanine + 20 L-tyrosine  (cytoplasm)

8396. r_KLMA_20468_SP_degradation
   27 ATP + 27 H2O + KLMA 20468 sp -> 27 H+ + 27 ADP + 27 phosphate + 2 L-glycine + L-serine + 4 L-alanine + L-asparagine + L-arginine + L-threonine + L-methionine + L-leucine + L-valine + 2 L-isoleucine + 2 L-lysine + L-proline + 3 L-phenylalanine  (cytoplasm)

8397. r_KLMA_20471_SP_degradation
   29 ATP + 29 H2O + KLMA 20471 sp -> 29 H+ + 29 ADP + 29 phosphate + 2 L-serine + 4 L-alanine + L-asparagine + L-arginine + L-threonine + L-tryptophan + 4 L-methionine + 5 L-leucine + L-valine + L-isoleucine + L-lysine + L-tyrosine  (cytoplasm)

8398. r_KLMA_20484_subunit_degradation
   639 ATP + 639 H2O + KLMA 20484 subunit -> 639 H+ + 639 ADP + 639 phosphate + 37 L-glycine + 32 L-serine + 37 L-glutamate + 9 L-glutamine + 25 L-aspartate + 45 L-alanine + 17 L-asparagine + 32 L-arginine + 29 L-threonine + 5 L-cysteine + 3 L-tryptophan + 16 L-methionine + 46 L-leucine + 28 L-valine + 35 L-isoleucine + 30 L-lysine + 20 L-proline + 16 L-histidine + 10 L-phenylalanine + 21 L-tyrosine  (cytoplasm)